Nucleotide sugar metabolism in Helicobacter pylori R038b
Subsystem of AGORA2 Helicobacter pylori R038b, a genome-scale metabolic model of Helicobacter pylori R038b, version 2.01. It holds 4 reactions and 2 genes.
Reactions are grouped by the subsystem they have in other AGORA2 strains.

- D-Glucose 1-phosphate + GTP + H+ => GDP-glucose + Diphosphate in the cytoplasm. GTP:alpha-D-glucose-1-phosphate guanylyltransferase, encoded by OUM_RS04015.
- dTTP + D-Glucose 1-phosphate + H+ => dTDP-glucose(2-) + Diphosphate in the cytoplasm. Glucose-1-Phosphate Thymidylyltransferase (EC 2.7.7.24), no gene assigned.
- dTDP-glucose(2-) => dTDP-4-dehydro-6-deoxy-alpha-D-glucose(2-) + H2O in the cytoplasm. DTDPglucose 4, 6-Dehydratase (EC 4.2.1.46), no gene assigned.
- L-glutamate + UDP-4-ketopentose <=> 2-Oxoglutarate + UDP-4-amino-4-deoxy-L-arabinose in the cytoplasm. UDP-4-amino-4-deoxy-L-arabinose--oxoglutarate aminotransferase, encoded by WP_000657265.1.